1262755.0 (lanl/friendlyNets): Thiamine metabolism
Organism: Blautia sp. CAG:237
9 reactions and 7 genes.
The model file names no subsystems; reactions are grouped by the subsystem or pathway that their identifiers have in BiGG, VMH, KEGG or MetaCyc, so a group may be only a fragment of its pathway.

- Toxopyrimidine + ATP → 4-Amino-5-phosphomethyl-2-methylpyrimidine + ADP + H+ in the cytosol. ATP:4-amino-5-hydroxymethyl-2-methylpyrimidine 5-phosphotransferase (EC 2.7.1.49), encoded by CDB77427.1.
- ATP + H+ + 4-Amino-5-phosphomethyl-2-methylpyrimidine → ADP + 4-Amino-2-methyl-5-diphosphomethylpyrimidine in the cytosol. ATP:4-amino-2-methyl-5-phosphomethylpyrimidine phosphotransferase (EC 2.7.4.7), encoded by CDB77427.1.
- 4-Methyl-5--2-phosphoethyl-thiazole + 4-Amino-2-methyl-5-diphosphomethylpyrimidine → Thiamine phosphate + PPi in the cytosol. 2-methyl-4-amino-5-hydroxymethylpyrimidine-diphosphate:4-methyl-5-(2-phosphoethyl)-thiazole 2-methyl-4-aminopyridine-5-methenyltransferase (EC 2.5.1.3), encoded by CDB76945.1.
- 2 H+ + 4-Amino-2-methyl-5-diphosphomethylpyrimidine + 2-(2-Carboxy-4-methylthiazol-5-yl)ethyl phosphate → CO2 + PPi + Thiamine phosphate in the cytosol. thiamine-phosphate diphosphorylase (EC 2.5.1.3), encoded by CDB76945.1.
- S-Adenosyl-L-methionine + AIR ⇌ CO + Formate + L-Methionine + H+ + 4-Amino-5-phosphomethyl-2-methylpyrimidine + 5'-Deoxyadenosine in the cytosol. thiC (gene name) (EC 4.1.99.17), encoded by CDB77428.1.
- ATP + Thiamin → TPP + AMP + H+ in the cytosol. ATP:thiamine diphosphotransferase (EC 2.7.6.2), encoded by CDB77413.1.
- Pyruvate + H+ + Glyceraldehyde3-phosphate → CO2 + 1-deoxy-D-xylulose5-phosphate in the cytosol. 1-Deoxy-D-xylulose-5-phosphate pyruvate-lyase (carboxylating) (EC 2.2.1.7), encoded by CDB76976.1.
- 4-Methyl-5--2-hydroxyethyl-thiazole + ATP → ADP + H+ + 4-Methyl-5--2-phosphoethyl-thiazole in the cytosol. ATP:4-methyl-5-(2-hydroxyethyl)-thiazole 2-phosphotransferase (EC 2.7.1.50), encoded by CDB77426.1.
- (2R,5Z)-4-methyl-5-[2-(phosphonatooxy)ethylidene]-2,5-dihydro-1,3-thiazole-2-carboxylate → 2-(2-Carboxy-4-methylthiazol-5-yl)ethyl phosphate in the cytosol. 2-(2-carboxy-4-methylthiazol-5-yl)ethyl phosphate isomerase (EC 5.3.99.10), encoded by CDB77897.1.

Genes: CDB76945.1, CDB77427.1, CDB77413.1, CDB76976.1, CDB77426.1, CDB77897.1, CDB77428.1